Pathway: Base excision repair - Paraburkholderia sp. 22B1P
KEGG pathway pazz03410
Organism: Paraburkholderia sp. 22B1P (Prokaryotes > Bacteria > Betaproteobacteria > Paraburkholderia)
The steps and any description are KEGG's general ones. This genome's genes are matched to them by orthology.
Only part of this genome's gene assignments is listed here.
Class: Genetic Information Processing > Replication and repair

Genes
PBP221_00510: exodeoxyribonuclease III [K01142; EC 3.1.11.2]
xth (PBP221_11220): (GenBank) exodeoxyribonuclease III [K01142; EC 3.1.11.2]
xth (PBP221_44450): (GenBank) exodeoxyribonuclease III [K01142; EC 3.1.11.2]
PBP221_31870: DNA-3-methyladenine glycosylase I [K01246; EC 3.2.2.20]
PBP221_59710: DNA-3-methyladenine glycosylase I [K01246; EC 3.2.2.20]
PBP221_12150: DNA-3-methyladenine glycosylase [K01247; EC 3.2.2.21]
PBP221_32910: DNA-3-methyladenine glycosylase [K01247; EC 3.2.2.21]
ligA (PBP221_12620): (GenBank) NAD-dependent DNA ligase LigA [K01972; EC 6.5.1.2]
polA (PBP221_36410): (GenBank) DNA polymerase I [K02335; EC 2.7.7.7]
mutY (PBP221_03340): (GenBank) A\/G-specific adenine glycosylase [K03575; EC 3.2.2.31]
PBP221_28870: uracil-DNA glycosylase [K03648; EC 3.2.2.27]
mug (PBP221_62420): (GenBank) G\/U mismatch-specific DNA glycosylase [K03649; EC 3.2.2.28]
PBP221_43700: DNA-3-methyladenine glycosylase [K03652; EC 3.2.2.21]
PBP221_65510: DNA-3-methyladenine glycosylase [K03652; EC 3.2.2.21]
recJ (PBP221_11540): single-stranded-DNA-specific exonuclease [K07462; EC 3.1.-.-]
mutM (PBP221_03330): (GenBank) bifunctional DNA-formamidopyrimidine glycosylase\/DNA-(apurinic or apyrimidinic site) lyase [K10563; EC 3.2.2.23, 4.2.99.18]
nth (PBP221_23200): (GenBank) endonuclease III [K10773; EC 3.2.2.-, 4.2.99.18]
PBP221_12410: uracil-DNA glycosylase [K21929; EC 3.2.2.27]
PBP221_14090: UdgX family uracil-DNA binding protein [K21929; EC 3.2.2.27]
PBP221_45970: UdgX family uracil-DNA binding protein [K21929; EC 3.2.2.27]
